# Lysine biosynthesis - Streptococcus suis JS14 (serotype 14)
KEGG pathway sui00300
Organism: Streptococcus suis JS14 (serotype 14) (Prokaryotes > Bacteria > Bacilli > Streptococcus)
Derived from the reference map by orthology, which does not show that the pathway is active here.
Class: Metabolism > Amino acid metabolism

Lysine biosynthesis, acetyl-DAP pathway, aspartate => lysine (module M00525, partly present):
(1) L-Aspartate => 4-Phospho-L-aspartate. ATP + L-Aspartate <=> ADP + 4-Phospho-L-aspartate (R00480, EC 2.7.2.4). Catalysed by aspartate kinase: SSUJS14_1770.
(2) 4-Phospho-L-aspartate => L-Aspartate 4-semialdehyde. L-Aspartate 4-semialdehyde + Orthophosphate + NADP+ <=> 4-Phospho-L-aspartate + NADPH + H+ (R02291, EC 1.2.1.11). Catalysed by aspartate-semialdehyde dehydrogenase: SSUJS14_0805.
(3) L-Aspartate 4-semialdehyde => (2S,4S)-4-Hydroxy-2,3,4,5-tetrahydrodipicolinate. L-Aspartate 4-semialdehyde + Pyruvate <=> (2S,4S)-4-Hydroxy-2,3,4,5-tetrahydrodipicolinate + H2O (R10147, EC 4.3.3.7). Catalysed by 4-hydroxy-tetrahydrodipicolinate synthase: SSUJS14_0806.
(4) (2S,4S)-4-Hydroxy-2,3,4,5-tetrahydrodipicolinate => 2,3,4,5-Tetrahydrodipicolinate. Reaction R04198 or R04199. No gene is listed for this step.
(5) 2,3,4,5-Tetrahydrodipicolinate => N-Acetyl-L-2-amino-6-oxopimelate. Reaction R04364. No gene is listed for this step.
(6) N-Acetyl-L-2-amino-6-oxopimelate => N6-Acetyl-LL-2,6-diaminoheptanedioate. N6-Acetyl-LL-2,6-diaminoheptanedioate + 2-Oxoglutarate <=> N-Acetyl-L-2-amino-6-oxopimelate + L-Glutamate (R04467, EC 2.6.1.-). Catalysed by aminotransferase: SSUJS14_0023.
(7) N6-Acetyl-LL-2,6-diaminoheptanedioate <=> LL-2,6-Diaminoheptanedioate. N6-Acetyl-LL-2,6-diaminoheptanedioate + H2O <=> Acetate + LL-2,6-Diaminoheptanedioate (R02733, EC 3.5.1.47). Catalysed by N-acetyldiaminopimelate deacetylase: SSUJS14_2001.
(8) LL-2,6-Diaminoheptanedioate <=> meso-2,6-Diaminoheptanedioate. Reaction R02735. No gene is listed for this step.
(9) meso-2,6-Diaminoheptanedioate => L-Lysine. meso-2,6-Diaminoheptanedioate <=> L-Lysine + CO2 (R00451, EC 4.1.1.20). Catalysed by diaminopimelate decarboxylase: SSUJS14_1678.

Lysine biosynthesis, succinyl-DAP pathway, aspartate => lysine (module M00016, partly present):
(1) L-Aspartate => 4-Phospho-L-aspartate. Reaction R00480 (SSUJS14_1770), as in step 1 of module M00525.
(2) 4-Phospho-L-aspartate => L-Aspartate 4-semialdehyde. Reaction R02291 (SSUJS14_0805), as in step 2 of module M00525.
(3) L-Aspartate 4-semialdehyde => (2S,4S)-4-Hydroxy-2,3,4,5-tetrahydrodipicolinate. Reaction R10147 (SSUJS14_0806), as in step 3 of module M00525.
(4) (2S,4S)-4-Hydroxy-2,3,4,5-tetrahydrodipicolinate => 2,3,4,5-Tetrahydrodipicolinate. Reaction R04198 or R04199. No gene is listed for this step.
(5) 2,3,4,5-Tetrahydrodipicolinate => N-Succinyl-2-L-amino-6-oxoheptanedioate. Succinyl-CoA + 2,3,4,5-Tetrahydrodipicolinate + H2O <=> CoA + N-Succinyl-2-L-amino-6-oxoheptanedioate (R04365, EC 2.3.1.117). Catalysed by 2,3,4,5-tetrahydropyridine-2,6-dicarboxylate N-succinyltransferase: SSUJS14_2002.
(6) N-Succinyl-2-L-amino-6-oxoheptanedioate <=> N-Succinyl-LL-2,6-diaminoheptanedioate. Reaction R04475. No gene is listed for this step.
(7) N-Succinyl-LL-2,6-diaminoheptanedioate => LL-2,6-Diaminoheptanedioate. N-Succinyl-LL-2,6-diaminoheptanedioate + H2O <=> Succinate + LL-2,6-Diaminoheptanedioate (R02734, EC 3.5.1.18). Catalysed by succinyl-diaminopimelate desuccinylase: SSUJS14_1735.
(8) LL-2,6-Diaminoheptanedioate <=> meso-2,6-Diaminoheptanedioate. Reaction R02735. No gene is listed for this step.
(9) meso-2,6-Diaminoheptanedioate => L-Lysine. Reaction R00451 (SSUJS14_1678), as in step 9 of module M00525.

Further reactions:
  UDP-N-acetylmuramoyl-L-alanyl-gamma-D-glutamyl-meso-2,6-diaminopimelate => UDP-N-acetylmuramoyl-L-alanyl-D-glutamyl-6-carboxy-L-lysyl-D-alanyl-D-alanine. ATP + UDP-N-acetylmuramoyl-L-alanyl-gamma-D-glutamyl-meso-2,6-diaminopimelate + D-Alanyl-D-alanine <=> ADP + Orthophosphate + UDP-N-acetylmuramoyl-L-alanyl-D-glutamyl-6-carboxy-L-lysyl-D-alanyl-D-alanine (R04617, EC 6.3.2.10). Catalysed by UDP-N-acetylmuramoyl-tripeptide--D-alanyl-D-alanine ligase: SSUJS14_1312.
  L-Homoserine <=> L-Aspartate 4-semialdehyde. L-Homoserine + NAD+ <=> L-Aspartate 4-semialdehyde + NADH + H+ (R01773, EC 1.1.1.3). Catalysed by homoserine dehydrogenase: hom (SSUJS14_0884).
  L-Homoserine <=> L-Aspartate 4-semialdehyde. L-Homoserine + NADP+ <=> L-Aspartate 4-semialdehyde + NADPH + H+ (R01775, EC 1.1.1.3). Catalysed by homoserine dehydrogenase: hom.
